One subsystem of Pichia pastoris (opencobra/cobratoolbox), a genome-scale metabolic model of Komagataella pastoris: 23 reactions and 23 genes.

- NAD+_C21H28N7O14P2 + 2 H2O_H2O + (S)-1-Pyrroline-5-carboxylate_C5H7NO2 -> H+_H + NADH_C21H29N7O14P2 + L-Glutamate_C5H9NO4 in the mitochondria. (S)-1-pyrroline-5-carboxylate:NAD+ oxidoreductase, encoded by PAS_chr2-2_0496.
- 2-Oxoglutarate_C5H6O5 + L-Aspartate_C4H7NO4 <-> Oxaloacetate_C4H4O5 + L-Glutamate_C5H9NO4 in the mitochondria. L-Aspartate:2-oxoglutarate aminotransferase, encoded by PAS_chr1-1_0200.
- Glyoxylate_C2H2O3 + L-Alanine_C3H7NO2 -> Pyruvate_C3H4O3 + Glycine_C2H5NO2 in the cytoplasm. L-Alanine:glyoxylate aminotransferase, encoded by PAS_chr4_0416.
- 2-Oxoglutarate_C5H6O5 + L-Alanine_C3H7NO2 <-> Pyruvate_C3H4O3 + L-Glutamate_C5H9NO4 in the cytoplasm. L-Alanine:2-oxoglutarate aminotransferase, encoded by PAS_chr3_0482.
- H2O_H2O + NAD+_C21H28N7O14P2 + L-Glutamate_C5H9NO4 -> NADH_C21H29N7O14P2 + H+_H + 2-Oxoglutarate_C5H6O5 + NH3_NH3 in the cytoplasm. L-Glutamate:NAD+ oxidoreductase (deaminating), encoded by PAS_chr2-1_0311.
- H+_H + NADPH_C21H30N7O17P3 + 2-Oxoglutarate_C5H6O5 + L-Glutamine_C5H10N2O3 -> NADP+_C21H29N7O17P3 + 2 L-Glutamate_C5H9NO4 in the cytoplasm. L-Glutamate:NADP+ oxidoreductase (transaminating), encoded by PAS_chr3_1024.
- 2-Oxoglutarate_C5H6O5 + L-Aspartate_C4H7NO4 <-> Oxaloacetate_C4H4O5 + L-Glutamate_C5H9NO4 in the cytoplasm. L-Aspartate:2-oxoglutarate aminotransferase, encoded by PAS_chr4_0974.
- 2-Oxoglutarate_C5H6O5 + 4-Aminobutanoate_C4H9NO2 <-> L-Glutamate_C5H9NO4 + Succinate semialdehyde_C4H6O3 in the cytoplasm. 4-Aminobutanoate:2-oxoglutarate aminotransferase, encoded by PAS_chr2-1_0107 or PAS_chr4_0677.
- L-Glutamate_C5H9NO4 -> CO2_CO2 + 4-Aminobutanoate_C4H9NO2 in the cytoplasm. L-glutamate 1-carboxy-lyase (4-aminobutanoate-forming), encoded by PAS_chr3_0965 or PAS_chr2-1_0343.
- 2 ATP_C10H16N5O13P3 + H2O_H2O + CO2_CO2 + L-Glutamine_C5H10N2O3 -> 2 ADP_C10H15N5O10P2 + Orthophosphate_H3PO4 + L-Glutamate_C5H9NO4 + Carbamoyl phosphate_CH4NO5P in the cytoplasm. Carbon-dioxide:ammonia ligase, encoded by PAS_chr2-2_0142.
- ATP_C10H16N5O13P3 + L-Glutamate_C5H9NO4 + NH3_NH3 -> ADP_C10H15N5O10P2 + Orthophosphate_H3PO4 + L-Glutamine_C5H10N2O3 in the cytoplasm. L-Glutamate:ammonia ligase (ADP-forming), encoded by PAS_chr4_0785.
- NADH_C21H29N7O14P2 + H+_H + 2-Oxoglutarate_C5H6O5 + L-Glutamine_C5H10N2O3 -> NAD+_C21H28N7O14P2 + 2 L-Glutamate_C5H9NO4 in the cytoplasm. L-glutamate:NAD+ oxidoreductase (transaminating), encoded by PAS_chr3_1024.
- H2O_H2O + 5-Phospho-alpha-D-ribose 1-diphosphate_C5H13O14P3 + L-Glutamine_C5H10N2O3 -> Diphosphate_P2H4O7 + L-Glutamate_C5H9NO4 + 5-Phosphoribosylamine_C5H12NO7P in the cytoplasm. 5-phosphoribosylamine:diphosphate phospho-alpha-D-ribosyltransferase, encoded by PAS_chr1-1_0430.
- beta-D-Fructose 6-phosphate_C6H13O9P + L-Glutamine_C5H10N2O3 -> L-Glutamate_C5H9NO4 + D-Glucosamine 6-phosphate_C6H14NO8P in the cytoplasm. L-glutamine:D-fructose-6-phosphate isomerase (deaminating);, encoded by PAS_chr2-1_0626.
- H2O_H2O + L-Glutamine_C5H10N2O3 -> L-Glutamate_C5H9NO4 + NH3_NH3 in the cytoplasm. L-Glutamine amidohydrolase, no gene assigned.
- H+_H + NADPH_C21H30N7O17P3 + 2-Oxoglutarate_C5H6O5 + NH3_NH3 -> H2O_H2O + NADP+_C21H29N7O17P3 + L-Glutamate_C5H9NO4 in the cytoplasm. L-Glutamate:NADP+ oxidoreductase (deaminating), encoded by PAS_chr1-1_0107.
- H2O_H2O + NADP+_C21H29N7O17P3 + Succinate semialdehyde_C4H6O3 <-> H+_H + NADPH_C21H30N7O17P3 + Succinate_C4H6O4 in the cytoplasm. Succinate-semialdehyde:NADP+ oxidoreductase, encoded by PAS_chr1-3_0024.
- H2O_H2O + Oxygen_O2 + L-Aspartate_C4H7NO4 -> Oxaloacetate_C4H4O5 + H2O2_H2O2 + NH3_NH3 in the cytoplasm. L-Aspartic acid:oxygen oxidoreductase (deaminating), encoded by PAS_chr3_0406.
- H2O_H2O + L-Asparagine_C4H8N2O3 -> L-Aspartate_C4H7NO4 + NH3_NH3 in the cytoplasm. L-Asparagine amidohydrolase, encoded by PAS_chr3_0591 or PAS_chr2-2_0481.
- ATP_C10H16N5O13P3 + L-Citrulline_C6H13N3O3 + L-Aspartate_C4H7NO4 -> Diphosphate_P2H4O7 + AMP_C10H14N5O7P + N-(L-Arginino)succinate_C10H18N4O6 in the cytoplasm. L-Citrulline:L-aspartate ligase (AMP-forming), encoded by PAS_chr3_0216.
- N-(L-Arginino)succinate_C10H18N4O6 -> Fumarate_C4H4O4 + L-Arginine_C6H14N4O2 in the cytoplasm. 2-(Nomega-L-arginino)succinate arginine-lyase (fumarate-forming), encoded by PAS_chr1-1_0389.
- ATP_C10H16N5O13P3 + H2O_H2O + L-Aspartate_C4H7NO4 + L-Glutamine_C5H10N2O3 -> Diphosphate_P2H4O7 + AMP_C10H14N5O7P + L-Glutamate_C5H9NO4 + L-Asparagine_C4H8N2O3 in the cytoplasm. L-aspartate:L-glutamine amido-ligase (AMP-forming), encoded by PAS_chr3_0675.
- H2O_H2O [cytoplasm] + Oxygen_O2 [peroxisome] + L-Alanine_C3H7NO3 [peroxisome] -> H2O2_H2O2 [peroxisome] + Pyruvate [peroxisome] + NH3 [peroxisome]. D-alanine:oxygen oxidoreductase (deaminating), encoded by PAS_chr3_0406.

Genes: PAS_chr1-3_0024, PAS_chr3_1024, PAS_chr2-1_0311, PAS_chr1-1_0107, PAS_chr3_0406, PAS_chr2-2_0496, PAS_chr1-1_0430, PAS_chr1-1_0200, PAS_chr4_0974, PAS_chr2-1_0626, PAS_chr2-1_0107, PAS_chr4_0677, PAS_chr3_0482, PAS_chr4_0416, PAS_chr3_0591, PAS_chr2-2_0481, PAS_chr3_0965, PAS_chr2-1_0343, PAS_chr1-1_0389, PAS_chr4_0785, PAS_chr3_0216, PAS_chr3_0675, PAS_chr2-2_0142

Subsystem: Alanine, aspartate and glutamate metabolism